# 2-Oxocarboxylic acid metabolism - Osmerus eperlanus (European smelt)
KEGG pathway oep01210
Organism: Osmerus eperlanus (European smelt) (Eukaryotes > Animals > Fishes > other Teleostei)
Projected from a reference pathway through KEGG orthologs, so not all of it need apply to this organism.
Class: Pathway map

2-Oxocarboxylic acids, also called 2-oxo acids and alpha-keto acids, are the most elementary set of metabolites that includes pyruvate (2-oxopropanoate), 2-oxobutanoate, oxaloacetate (2-oxosuccinate) and 2-oxoglutarate. This diagram illustrates the architecture of chain extension and modification reaction modules for 2-oxocarboxylic acids. The chain extension module RM001 is a tricarboxylic pathway where acetyl-CoA derived carbon is used to extend the chain length by one. The chain modification modules RM002 (including RM032) and RM033, together with a reductive amination step (RC00006 or RC00036), generate basic and branched-chain amino acids, respectively. The modification module RM030 is used in the biosynthesis of glucosinolates, a class of plant secondary metabolites, for conversion to oxime followed by addition of thio-glucose moiety. Furthermore, the chain extension from 2-oxoadipate to 2-oxosuberate is followed by coenzyme B biosynthesis in methonogenic archaea.

Citrate cycle, first carbon oxidation, oxaloacetate => 2-oxoglutarate (module M00010, complete in this genome):
Step 1: Oxaloacetate + Acetyl-CoA => Citrate. Reaction R00351. No gene is listed for this step.
Step 2: Citrate => Isocitrate. Citrate <=> cis-Aconitate + H2O (R01325, EC 4.2.1.3). Catalysed by aconitate hydratase: aco1 (134009552), aco2 (134030810), 134034727. Then: Isocitrate <=> cis-Aconitate + H2O (R01900, EC 4.2.1.3). Catalysed by aconitate hydratase: aco1, aco2, 134034727. Alternatively: Citrate <=> Isocitrate (R01324, EC 4.2.1.3). Catalysed by aconitate hydratase: aco1, aco2, 134034727.
Step 3: Isocitrate => 2-Oxoglutarate. Isocitrate + NADP+ <=> Oxalosuccinate + NADPH + H+ (R01899, EC 1.1.1.42). Catalysed by isocitrate dehydrogenase: 134027751. Then: Oxalosuccinate <=> 2-Oxoglutarate + CO2 (R00268, EC 1.1.1.42). Catalysed by isocitrate dehydrogenase: 134027751. Alternatively: Isocitrate + NADP+ <=> 2-Oxoglutarate + CO2 + NADPH + H+ (R00267, EC 1.1.1.42). Catalysed by isocitrate dehydrogenase: 134027751. Alternatively: Isocitrate + NAD+ <=> 2-Oxoglutarate + CO2 + NADH + H+ (R00709, EC 1.1.1.41). Catalysed by isocitrate dehydrogenase (NAD+): 134027984.

Further reactions:
  3-Methyl-2-oxobutanoic acid <=> L-Valine. L-Valine + 2-Oxoglutarate <=> 3-Methyl-2-oxobutanoic acid + L-Glutamate (R01214, EC 2.6.1.42). Catalysed by branched-chain amino acid aminotransferase: bcat2 (134036297), bcat1 (134037884).
  (S)-3-Methyl-2-oxopentanoic acid <=> L-Isoleucine. L-Isoleucine + 2-Oxoglutarate <=> (S)-3-Methyl-2-oxopentanoic acid + L-Glutamate (R02199, EC 2.6.1.42). Catalysed by branched-chain amino acid aminotransferase: bcat2, bcat1.
  L-Glutamate => N-Acetyl-L-glutamate. Acetyl-CoA + L-Glutamate <=> CoA + N-Acetyl-L-glutamate (R00259, EC 2.3.1.1). Catalysed by N-acetylglutamate synthase: nags (134015399).
  N-Acetylornithine => L-Ornithine. N-Acetylornithine + H2O <=> Acetate + L-Ornithine (R00669, EC 3.5.1.14). Catalysed by aminoacylase: 134026573.
  2-Oxoglutarate <=> L-Glutamate. L-Alanine + 2-Oxoglutarate <=> Pyruvate + L-Glutamate (R00258, EC 2.6.1.2). Catalysed by alanine transaminase: gptl (134012896), gpt2 (134027735), si:ch211-217a12.1 (134034615), gpt (134035999), 134037157.
  Links 2-Oxoglutarate + L-Phenylalanine and L-Glutamate + Phenylpyruvate. L-Phenylalanine + 2-Oxoglutarate <=> Phenylpyruvate + L-Glutamate (R00694, EC 2.6.1.1). Catalysed by aspartate aminotransferase, cytoplasmic: got1l1 (134011916), 134016342, got1 (134021975); aspartate aminotransferase, mitochondrial: 134027867.
  Links 2-Oxoglutarate + L-Tyrosine and L-Glutamate + 3-(4-Hydroxyphenyl)pyruvate. L-Tyrosine + 2-Oxoglutarate <=> 3-(4-Hydroxyphenyl)pyruvate + L-Glutamate (R00734, EC 2.6.1.1). Catalysed by aspartate aminotransferase, cytoplasmic: got1l1, 134016342, got1; aspartate aminotransferase, mitochondrial: 134027867.
  2-Oxoglutarate => Succinyl-CoA. 2-Oxoglutarate + CoA + NAD+ <=> Succinyl-CoA + CO2 + NADH + H+ (R08549, EC 1.2.1.105). Catalysed by 2-oxoglutarate dehydrogenase E1 component: ogdha (134015358), ogdhl (134022119), ogdhb (134038873); dihydrolipoyl dehydrogenase: dldh (134021269); 2-oxoglutarate dehydrogenase E2 component (dihydrolipoamide succinyltransferase): 134024889, dlst (134026939).
  2-Oxoadipate => Glutaryl-CoA. 2-Oxoadipate + CoA + NAD+ <=> Glutaryl-CoA + CO2 + NADH + H+ (R01933, EC 1.2.1.-). Catalysed by dihydrolipoyl dehydrogenase: dldh; 2-oxoglutarate dehydrogenase E2 component (dihydrolipoamide succinyltransferase): 134024889, dlst; 2-oxoadipate dehydrogenase E1 component: dhtkd1 (134021402).
  2-Oxoadipate <=> L-2-Aminoadipate. L-2-Aminoadipate + 2-Oxoglutarate <=> 2-Oxoadipate + L-Glutamate (R01939, EC 2.6.1.39). Catalysed by kynurenine/2-aminoadipate aminotransferase: aadat (134009556).
  Pyruvate => Acetyl-CoA. Pyruvate + CoA + NAD+ <=> Acetyl-CoA + CO2 + NADH + H+ (R00209, EC 1.2.1.104). Catalysed by pyruvate dehydrogenase E1 component subunit alpha: 134035111; pyruvate dehydrogenase E1 component subunit beta: pdhb (134020150); dihydrolipoyl dehydrogenase: dldh; pyruvate dehydrogenase E2 component (dihydrolipoyllysine-residue acetyltransferase): dlat (134039961).
  3-Methyl-2-oxobutanoic acid => 2-Methylpropanoyl-CoA. 3-Methyl-2-oxobutanoic acid + CoA + NAD+ <=> 2-Methylpropanoyl-CoA + CO2 + NADH + H+ (R01210, EC 1.2.1.25). Catalysed by 2-oxoisovalerate dehydrogenase E1 component subunit alpha: bckdha (134028696); 2-oxoisovalerate dehydrogenase E1 component subunit beta: bckdhb (134023166); dihydrolipoyl dehydrogenase: dldh; 2-oxoisovalerate dehydrogenase E2 component (dihydrolipoyl transacylase): dbt (134012973).
  2-Oxobutanoate <=> (S)-2-Aminobutanoate. (S)-2-Aminobutanoate + 2-Oxoglutarate <=> 2-Oxobutanoate + L-Glutamate (R10991, EC 2.6.1.42). Catalysed by branched-chain amino acid aminotransferase: bcat2, bcat1.
  2-Oxobutanoate <=> (S)-2-Aminobutanoate. L-Alanine + 2-Oxobutanoate <=> Pyruvate + (S)-2-Aminobutanoate (R10992, EC 2.6.1.44). Catalysed by alanine-glyoxylate transaminase / (R)-3-amino-2-methylpropionate-pyruvate transaminase: agxt2 (134033651).
  (S)-3-Methyl-2-oxopentanoic acid => (S)-2-Methylbutanoyl-CoA. (S)-3-Methyl-2-oxopentanoic acid + CoA + NAD+ <=> (S)-2-Methylbutanoyl-CoA + CO2 + NADH + H+ (R03171, EC 1.2.1.25). Catalysed by 2-oxoisovalerate dehydrogenase E1 component subunit alpha: bckdha; 2-oxoisovalerate dehydrogenase E1 component subunit beta: bckdhb; dihydrolipoyl dehydrogenase: dldh; 2-oxoisovalerate dehydrogenase E2 component (dihydrolipoyl transacylase): dbt.
  Oxaloacetate <=> L-Aspartate. L-Aspartate + 2-Oxoglutarate <=> Oxaloacetate + L-Glutamate (R00355, EC 2.6.1.1). Catalysed by aspartate aminotransferase, cytoplasmic: got1l1, 134016342, got1; aspartate aminotransferase, mitochondrial: 134027867.
  4-Methyl-2-oxopentanoate <=> L-Leucine. L-Leucine + 2-Oxoglutarate <=> 4-Methyl-2-oxopentanoate + L-Glutamate (R01090, EC 2.6.1.42). Catalysed by branched-chain amino acid aminotransferase: bcat2, bcat1.
  4-Methyl-2-oxopentanoate => 3-Methylbutanoyl-CoA. 4-Methyl-2-oxopentanoate + CoA + NAD+ <=> 3-Methylbutanoyl-CoA + CO2 + NADH + H+ (R01651, EC 1.2.1.25). Catalysed by 2-oxoisovalerate dehydrogenase E1 component subunit alpha: bckdha; 2-oxoisovalerate dehydrogenase E1 component subunit beta: bckdhb; dihydrolipoyl dehydrogenase: dldh; 2-oxoisovalerate dehydrogenase E2 component (dihydrolipoyl transacylase): dbt.
  L-Alanine <=> Pyruvate. L-Alanine + Glyoxylate <=> Pyruvate + Glycine (R00369, EC 2.6.1.44). Catalysed by alanine-glyoxylate transaminase / (R)-3-amino-2-methylpropionate-pyruvate transaminase: agxt2; alanine-glyoxylate transaminase / serine-glyoxylate transaminase / serine-pyruvate transaminase: agxta (134011110), agxtb (134036340).
  Links 2-Oxo-5-methylthiopentanoic acid and Homomethionine. 2-Oxo-5-methylthiopentanoic acid + L-Amino acid <=> Homomethionine + 2-Oxo acid (R08622, EC 2.6.1.-). Catalysed by branched-chain amino acid aminotransferase: bcat2, bcat1.
  Links 2-Oxo-6-methylthiohexanoic acid and Dihomomethionine. 2-Oxo-6-methylthiohexanoic acid + L-Amino acid <=> Dihomomethionine + 2-Oxo acid (R08626, EC 2.6.1.-). Catalysed by branched-chain amino acid aminotransferase: bcat2, bcat1.

Modules complete in this genome:
  Lysine degradation, lysine => saccharopine => acetoacetyl-CoA (M00032)
  Citrate cycle, first carbon oxidation, oxaloacetate => 2-oxoglutarate (M00010)
  Citrate cycle, second carbon oxidation, 2-oxoglutarate => oxaloacetate (M00011)
  Pyruvate oxidation, pyruvate => acetyl-CoA (M00307)
